SRR9275404.asm1 (Gibbons-Lab/2021_microbiome_course_data): genome-scale metabolic model of an organism or community that the file does not name
File SRR9275404.asm1.xml.gz in the GitHub repository Gibbons-Lab/2021_microbiome_course_data.
Description: This model was built with CarveMe version 1.5.1

The model has 2571 reactions, 1574 metabolites and 705 genes. Metabolites by compartment: cytosol 1053, periplasm 267, extracellular space 254.
The model file names no subsystems; reactions are grouped by the subsystem or pathway that their identifiers have in BiGG, VMH, KEGG or MetaCyc, so a group may be only a fragment of its pathway.

Subsystems (reactions, genes):
- Exchange and demand reactions: 247, 0
- Transport, Inner Membrane: 216, 72
- Transport: 136, 87
- Alternate Carbon Metabolism: 129, 99
- Cofactor and Prosthetic Group Biosynthesis: 126, 104
- Nucleotide Salvage Pathway: 116, 67
- Transport, Outer Membrane Porin: 106, 4
- Glycerophospholipid metabolism: 99, 13
- PHAs Metabolism: 94, 3
- Inorganic Ion Transport and Metabolism: 59, 49
- Transport, Outer Membrane: 53, 9
- Reactions with no subsystem: 47, 34
- Nucleotide Metabolism: 45, 16
- Cell Envelope Biosynthesis: 43, 33
- Transport, extracellular: 43, 29
- Arginine and proline metabolism: 40, 23
- Amino Acid Metabolism: 34, 24
- Fatty Acid Metabolism: 32, 11
- Murein Recycling: 29, 15
- Glycolysis / Gluconeogenesis: 29, 43
- Purine and Pyrimidine Biosynthesis: 28, 32
- Methionine Metabolism: 28, 20
- Oxidative Phosphorylation: 26, 32
- Membrane Lipid Metabolism: 24, 12
- Valine, leucine, and isoleucine metabolism: 22, 18
- Tyrosine, Tryptophan, and Phenylalanine Metabolism: 22, 26
- Cofactor and Prosthetic Group Metabolism: 22, 23
- Pyrimidine metabolism: 20, 7
- Folate Metabolism: 19, 21
- Pyruvate metabolism: 18, 23
- Histidine metabolism: 18, 17
- Butanoate metabolism: 17, 18
- Amino acids and related molecules: 17, 11
- Transport, solvent extrusion: 17, 7
- Cysteine Metabolism: 16, 24
- Threonine and Lysine Metabolism: 16, 19
- Citric Acid Cycle: 15, 15
- Pentose phosphate pathway: 15, 17
- Glycine and Serine Metabolism: 13, 17
- Nitrogen metabolism: 12, 9
- Murein Biosynthesis: 11, 5
- Purine metabolism: 11, 7
- Carbohydrates and related molecules: 11, 6
- Xenobiotic tolerance: 11, 4
- ATP-driven transport: 10, 7
- Alanine and Aspartate Metabolism: 9, 15
- Glycine, serine and threonine metabolism: 9, 10
- Valine, leucine and isoleucine degradation: 9, 5
- Nucleotides: 8, 8
- Iron uptake and metabolism: 8, 2
- Glutamate metabolism: 8, 16
- Metabolite Repair: 8, 2
- Central Metabolism: 7, 8
- Nucleotides and nucleic acids: 7, 3
- Alternate Carbon, Levulinate Metabolism: 7, 2
- Carbohydrate Metabolism: 7, 5
- Lipids: 7, 7
- Vitamins and Cofactor Biosynthesis: 7, 5
- Transport of unknown mechanism: 7, 1
- Aromatic Compound degradation: 7, 7
- Alternate Carbon and Nitrogen source, Amines and Polyamines Metabolism: 7, 2
- Starch and sucrose metabolism: 7, 7
- Fatty acid activation: 7, 7
- Mannan Metabolism: 7, 1
- Fatty Acid Degradation: 6, 8
- Propanoate metabolism: 6, 6
- Fructose and mannose metabolism: 6, 7
- Galactose metabolism: 6, 5
- NAD Metabolism: 6, 4
- Polyprenyl Metabolism: 6, 4
- Aromatic Compounds Degradation, B Ketoadipate pathway: 5, 0
- Transport, ABC system: 5, 4
- Glyoxylate Metabolism: 5, 4
- Lysine biosynthesis: 5, 4
- Methylglyoxal Metabolism: 5, 6
- Energy Production and Conversion: 5, 4
- Redox Metabolism: 5, 6
- Pyrimidine catabolism: 5, 5
- Secondary transporters: 5, 6
- 4 hydroxyphenylacetate catabolism: 5, 1
- Folate biosynthesis: 5, 3
- Xylan Metabolism: 5, 3
- Anaplerotic Reactions: 5, 6
- Selenoamino acid metabolism: 4, 5
- Alginate biosynthesis: 4, 2
- Heavy Metal Tolerance: 4, 1
- Glyoxylate and dicarboxylate metabolism: 4, 6
- Sterol Biosynthesis: 4, 1
- Fatty acid synthesis: 4, 7
- TCA cycle: 4, 9
- Terpenoid backbone biosynthesis: 4, 3
- Lipid Metabolism: 4, 3
- Riboflavin metabolism: 3, 6
- Sulfur metabolism: 3, 4
- Other Amino Acid Metabolism: 3, 2
- Phenylalanine, tyrosine and tryptophan biosynthesis: 3, 3
- Membrane bioenergetics: 3, 4
- One carbon pool by folate: 3, 4
- Stickland Reaction: 3, 2
- Inositol phosphate metabolism: 3, 3
- Pantothenate and CoA biosynthesis: 2, 2
- Ubiquinone and other terpenoid-quinone biosynthesis: 2, 1
- Benzoate degradation: 2, 1
- Aromatic Acid Breakdown: 2, 2
- aminophosphonate metabolism: 2, 2
- Phosphonate and phosphinate metabolism: 2, 2
- Thiamine metabolism: 2, 2
- Coenzymes and prosthetic groups: 2, 2
- Purine metabolism (De novo): 2, 2
- Glycerolipid metabolism: 2, 3
- Tryptophan metabolism: 2, 4
- beta-Alanine metabolism: 2, 2
- Nicotinate and nicotinamide metabolism: 2, 2
- Aromatic Compounds Degradation, Phenylacetyl CoA Catabolom: 2, 1
- Phosphate and sulfur: 2, 0
- Oxidoreduction of electron transfer metabolites: 2, 2
- Cholesterol metabolism: 2, 3
- Putative Transporters: 2, 2
- Glucan Metabolism: 2, 1
- Glutathione metabolism: 2, 2
- Nitrite metabolism: 2, 2
- Tyrosine metabolism: 2, 1
- Amino acid metabolism: Valine, Leucine and Isoleucine biosynthesis: 2, 1
- Channel-type facilitator: 2, 5
- Cell Wall/Membrane/Envelope Metabolism: 2, 2
- Mannitol Metabolism: 2, 0
- Biomass and maintenance functions: 2, 2
- Inorganic polyphosphates metabolism: 2, 1
- Aminosugar metabolism: 2, 4
- Alternate Carbon: 1, 1
- Urea cycle and metabolism of amino groups: 1, 1
- Cofactor and Prosthetic Group Biosynthesis, Thiamine Metabolism: 1, 0
- PHB byosynthesis: 1, 1
- Pentose and glucuronate interconversions: 1, 1
- Alternate Carbon, Butanediol Metabolism: 1, 1
- Vitamins & Cofactor Biosynthesis: 1, 0
- Amino acid metabolism: Cysteine and Methionine metabolism: 1, 1
- IMP Biosynthesis: 1, 2
- 1 2 Propanediol Catabolism: 1, 2
- Lysine degradation: 1, 0
- Alanine, aspartate and glutamate metabolism: 1, 1
- Cell Envelope Biosynthesis, Cellulose Metabolism: 1, 1
- Other function: 1, 1
- Alternate Carbon and Nitrogen source, D Amino acids Metabolism: 1, 0
- Alternate Carbon and Nitrogen source, Ectoine Metabolism: 1, 0
- Pyrimidine Biosynthesis: 1, 1
- Methionine Salvage: 1, 0
- Energy Metabolism: 1, 2
- Methane metabolism: 1, 2
- Vitamin B12 and protoheme metabolism: 1, 1
- Photorespiration/Glyoxylate Degredation: 1, 1
- Calvin cycle/Pentose phosphate pathway: 1, 0
- Phenylacetyl-CoA pathway: 1, 1
- Teichoic acid biosynthesis: 1, 1
- Sulfite metabolism: 1, 0
- Citrate cycle (TCA cycle): 1, 1
- Fatty acid elongation: 1, 5
- Laminarine Metabolism: 1, 1
- Membrane Metabolism: 1, 1
- Photosynthesis: 1, 1
- Cofactor and Prosthetic Group Biosynthesis, Terpenoid backbone biosynthesis: 1, 1
- Inositol Metabolism: 1, 1
- Cofactor biosynthesis: Folate biosynthesis: 1, 2
- Respiratory chain: 1, 6
- Other: 1, 0
- Porphyrin and chlorophyll metabolism: 1, 1
- Gluconeogenesis: 1, 0
- Vitamin B6 metabolism: 1, 0
- Phenylalanine metabolism: 1, 0
- Glyoxylate Biosynthesis: 1, 0
- CoA Biosynthesis: 1, 1
- Translation: 1, 1
- ROS Detoxification: 1, 1
- Glycogen and sucrose metabolism: 1, 1
- FUM transport: 1, 1
- Thiamin Biosynthesis: 1, 1

Biomass reaction Biomass reaction: 0.000223 10-Formyltetrahydrofolate + 0.513689 L-Alanine + 0.000223 S-Adenosyl-L-methionine + 0.295792 L-Arginine + 0.241055 L-Asparagine + 0.241055 L-Aspartate + 54.1248 ATP + 0.005205 Calcium + 0.005205 Chloride + 0.000576 Coenzyme A + 0.0001 Co2+ + 0.133508 CTP + 0.000709 Copper + 0.09158 L-Cysteine + 0.026166 DATP + 0.027017 DCTP + 0.027017 DGTP + 0.026166 DTTP + 0.000223 Flavin adenine dinucleotide oxidized + 0.006715 Fe2+ + 0.007808 Iron (Fe3+) + 0.26316 L-Glutamine + 0.26316 L-Glutamate + 0.612638 Glycine + 0.215096 GTP + 48.6015 H2O + 0.094738 L-Histidine + 0.290529 L-Isoleucine + 0.195193 Potassium + 0.450531 L-Leucine + 0.343161 L-Lysine + 0.153686 L-Methionine + 0.008675 Magnesium + 0.000223 5,10-Methylenetetrahydrofolate + 0.000691 Manganese + 0.0001 Menaquinol 8 + 0.001831 Nicotinamide adenine dinucleotide + 0.000447 Nicotinamide adenine dinucleotide phosphate + 0.185265 L-Phenylalanine + 0.221055 L-Proline + 0.000223 Pyridoxal 5'-phosphate + 0.000223 Riboflavin C17H20N4O6 + 0.215792 L-Serine + 0.004338 Sulfate + 0.000223 5,6,7,8-Tetrahydrofolate + 0.000223 Thiamine diphosphate + 0.253687 L-Threonine + 0.056843 L-Tryptophan + 0.137896 L-Tyrosine + 0.1 Undecaprenyl-diphospho-N-acetylmuramoyl-(N-acetylglucosamine)-L-ala-D-glu-meso-2,6-diaminopimeloyl-D-ala-D-ala + 0.144104 UTP + 0.423162 L-Valine + 0.000341 Zinc => 53.95 ADP + 53.95 H+ + 53.9457 Phosphate + 0.773903 Diphosphate